Gut microbiome atlas model msp_0005: Selenocompound metabolism
Organism: Escherichia coli (metagenomic species pangenome msp_0005)
5 reactions.
The model file names no subsystems; reactions are grouped by the subsystem or pathway that their identifiers have in BiGG, VMH, KEGG or MetaCyc, so a group may be only a fragment of its pathway.

reaction | equation | compartment | EC | gene rule | PMID
ATP:sulfate adenylyltransferase | ATP + Selenate <-> PPi + Adenylylselenate | cytosol | 2.7.7.4 | - | -
Selenocystathionine L-homocysteine-lyase (deaminating) | H2O + Selenocystathionine -> NH3 + Pyruvate + Selenohomocysteine | cytosol | 4.4.1.8 | - | -
Hydrogen selenide:NADP+ oxidoreductase | 3 NADPH + 3 H+ + Selenite -> 3 H2O + 3 NADP + Selenide | cytosol | 1.8.1.- | - | -
ATP:selenide, water phosphotransferase | H2O + ATP + Selenide <-> Phosphate + AMP + 2 H+ + Selenophosphate | cytosol | 2.7.9.3 | - | -
selenocysteine synthase | 2 H+ + Selenophosphate + L-Seryl-tRNA(Sec) <-> Phosphate + L-Selenocysteinyl-tRNA(Sec) | cytosol | 2.9.1.1 | - | -